Propanoate metabolism in Streptococcus sp. I-P16
Subsystem of AGORA 1.03 Streptococcus sp. I-P16, a genome-scale metabolic model of Streptococcus sp. I-P16. It holds 3 reactions and 4 genes.

reaction | equation | compartment | EC | gene rule | PMID
OBTFL: 2-Oxobutanoate formate lyase | 2-Oxobutanoate + CoA → Formate + Propanoyl-CoA | cytosol | 2.3.1, 2.3.1.54 | 1156433.4.peg.1568 or 1156433.4.peg.108 | -
PTA2: Phosphate acetyltransferase | phosphate + Propanoyl-CoA → CoA + Propanoyl phosphate | cytosol | 2.3.1.222, 2.3.1.8 | 1156433.4.peg.766 | -
PPAKr: Propionate kinase | ADP + Propanoyl phosphate ⇌ ATP + propionate | cytosol | 2.7.2.15 | 1156433.4.peg.44 | -

Genes: 1156433.4.peg.1568, 1156433.4.peg.108, 1156433.4.peg.44, 1156433.4.peg.766